Transport, extracellular in Homo sapiens (part 21 of 94)
Subsystem of Male whole body metabolic reconstruction, Harvetta. (Digital-Metabolic-Twin-Centre/gpuGEM), a genome-scale metabolic model of Homo sapiens. It holds 17797 reactions and 281 genes.

- H2O [cytosol] + ATP [cytosol] + "Hyocholic acid-24glucuronide, HCA-24G" [cytosol] → Hydrogen Ion [cytosol] + ADP [cytosol] + Phosphate [cytosol] + "Hyocholic acid-24glucuronide, HCA-24G" [extracellular space]. Glucuronidated bile acid excretion (HCA-24G), encoded by ABCC3 or ABCB11 or ABCC3 or ABCC3 or ABCC2 or ABCG2.
- "Hyocholic acid-24glucuronide, HCA-24G" [cytosol] ⇌ "Hyocholic acid-24glucuronide, HCA-24G" [endoplasmic reticulum]. Glucuronidated Compound Transport (HCA-24G), no gene assigned.
- H2O [cytosol] + ATP [cytosol] + "Hyocholic acid-6glucuronide, HCA-6G" [cytosol] → Hydrogen Ion [cytosol] + ADP [cytosol] + Phosphate [cytosol] + "Hyocholic acid-6glucuronide, HCA-6G" [extracellular space]. Glucuronidated bile acid excretion (HCA-6G), encoded by ABCC3 or ABCB11 or ABCC3 or ABCC3 or ABCC2 or ABCG2.
- "Hyocholic acid-6glucuronide, HCA-6G" [cytosol] ⇌ "Hyocholic acid-6glucuronide, HCA-6G" [endoplasmic reticulum]. Glucuronidated Compound Transport (HCA-6G), no gene assigned.
- "3,4-Dihydroxybenzeneacetic acid" [cytosol] ⇌ "3,4-Dihydroxybenzeneacetic acid" [bdL]. (3, 4-Dihydroxyphenyl)Acetate (Dopac) Transport, Cytosol (Liver), encoded by SLC22A8 or SLC22A6.
- 4-Hydroxybenzoic acid [cytosol] → 4-Hydroxybenzoic acid [bdL]. Transport of 4-Hydroxybenzoate, Extracellular Space (Liver), no gene assigned.
- N-Acetylgalactosamine [cytosol] → N-Acetylgalactosamine [bdL]. N-Acetylgalactosamine Export (Liver), no gene assigned.
- N-Acetylglutamic acid [cytosol] ⇌ N-Acetylglutamic acid [bdL]. Transport of N-Acetyl-L-Glutamate, Diffusion (Liver), no gene assigned.
- Allantoin [cytosol] ⇌ Allantoin [bdL]. Transport of Allantoin (Liver), no gene assigned.
- S-Adenosylmethionine [cytosol] ⇌ S-Adenosylmethionine [bdL]. S-Adenosyl-L-Methionine Reversible Transport, MitochondrialDiffusion of S-Adenosyl-L-MethionineTransport of S-Adenosyl-L-Methionine, Paracellular Transport (Liver), encoded by SLC25A26 or SLC25A26 or SLC25A26.
- Arachidic acid [bdL] ⇌ Arachidic acid [cytosol]. Fatty Acid Transport via Diffusion (Liver), no gene assigned.
- Sodium [cytosol] + Arachidic acid [cytosol] ⇌ Sodium [extracellular space] + Arachidic acid [extracellular space]. Fatty Acid Electroneutral Transport, encoded by SLC27A5. MetaNetX MNXR99453.
- Benzoic acid [bdL] ⇌ Benzoic acid [cytosol]. Benzoate Transport (Diffusion)Benzene Transporter, Endoplasmic ReticulumIntracellular Transport of Benzoate (Liver), no gene assigned.
- Benzoic acid [bpL] ⇌ Benzoic acid [cytosol]. Benzoate Transport (Diffusion)Benzene Transporter, Endoplasmic ReticulumIntracellular Transport of Benzoate (Liver), no gene assigned.
- Benzoic acid [extracellular space] ⇌ Benzoic acid [cytosol]. Benzoate Transport (Diffusion), no gene assigned. MetaNetX MNXR96370.
- Dodecanoic acid [cytosol] ⇌ Dodecanoic acid [bdL]. Transport of Laurate into Extracellular Space (Liver), encoded by SLC27A2.
- Chenodeoxycholic acid glycine conjugate [bdL] ⇌ Chenodeoxycholic acid glycine conjugate [cytosol]. Bile Acid Intracellular Transport (Liver), no gene assigned.
- Chenodeoxycholic acid glycine conjugate [extracellular space] ⇌ Chenodeoxycholic acid glycine conjugate [cytosol]. Bile Acid Intracellular Transport, no gene assigned. MetaNetX MNXR97264.
- H2O [cytosol] + ATP [cytosol] + Chenodeoxycholic acid glycine conjugate [cytosol] → Hydrogen Ion [cytosol] + ADP [cytosol] + Phosphate [cytosol] + Chenodeoxycholic acid glycine conjugate [extracellular space]. ATP-Binding Cassette (ABC) Tcdb:3.A.1.201.2, encoded by ABCB11. MetaNetX MNXR105429.
- 2 Sodium [extracellular space] + Chenodeoxycholic acid glycine conjugate [extracellular space] → 2 Sodium [cytosol] + Chenodeoxycholic acid glycine conjugate [cytosol]. Glycoside-Pentoside-Hexuronide (Gph):Cation Symporter Tcdb:2.A.28.1.1, encoded by SLC10A1. MetaNetX MNXR105480.
- Chenodeoxycholic acid glycine conjugate [bpL] ⇌ Chenodeoxycholic acid glycine conjugate [cytosol]. Bile Acid Intracellular Transport (Liver), no gene assigned.
- Sodium [cytosol] + "3a,7a-Dihydroxycoprostanic acid" [cytosol] ⇌ Sodium [bdL] + "3a,7a-Dihydroxycoprostanic acid" [bdL]. Lipid, Flip-Flop Intracellular TransportTransport of 3Alpha, 7Alpha-Dihydroxy-5Beta-Cholestanate, Sodium Symport (Liver), no gene assigned.
- "2,6 Dimethylheptanoyl carnitine" [cytosol] ⇌ "2,6 Dimethylheptanoyl carnitine" [bdL]. Transport of 2, 6 Dimethylheptanoyl Carnitine, Extracellular (Liver), no gene assigned.
- "Phosphorylase-Limit Dextrin (Glycogenin-1,6{4[1,4-Glc], 4[1,4-Glc]})" [cytosol] ⇌ "Phosphorylase-Limit Dextrin (Glycogenin-1,6{4[1,4-Glc], 4[1,4-Glc]})" [bdL]. Transport of Phosphorylase-Limit Dextrin (Liver), no gene assigned.
- Estradiol [bdL] ⇌ Estradiol [cytosol]. Transport of EstradiolTransport of Estradiol, Endoplasmatic Reticulum (Liver), no gene assigned.
- Estradiol [bpL] ⇌ Estradiol [cytosol]. Transport of EstradiolTransport of Estradiol, Endoplasmatic Reticulum (Liver), no gene assigned.
- Estradiol [extracellular space] ⇌ Estradiol [cytosol]. Transport of Estradiol, no gene assigned. MetaNetX MNXR97955.
- H2O [cytosol] + ATP [cytosol] + Estriol [cytosol] → Hydrogen Ion [cytosol] + ADP [cytosol] + Phosphate [cytosol] + Estriol [bdL]. Transport of Estriol (Liver), no gene assigned.
- H2O [cytosol] + ATP [cytosol] + Estrone glucuronide [cytosol] → Hydrogen Ion [cytosol] + ADP [cytosol] + Phosphate [cytosol] + Estrone glucuronide [bdL]. ABC TransporterGlucuronidated Compound Transport (Liver), encoded by ABCC3 or ABCC3 or ABCC3.
- "Fructose 1,6-bisphosphate" [cytosol] ⇌ "Fructose 1,6-bisphosphate" [bdL]. Transport to Extracellular Space (Liver), no gene assigned.
- D-Glucose [endoplasmic reticulum] → D-Glucose [bdL]. Glucose Transport via Membrane Vesicle (Liver), no gene assigned.
- Gluconic acid [cytosol] ⇌ Gluconic acid [bdL]. Assumed Passive Diffusion into Extracellular Space (Liver), no gene assigned.
- Glycolic acid [cytosol] ⇌ Glycolic acid [bdL]. Diffusion of Glycolate (Liver), no gene assigned.
- Glyceric acid [cytosol] ⇌ Glyceric acid [bdL]. Transport of D-Glycerate, Diffusion (Liver), no gene assigned.
- Propionylcarnitine [cytosol] ⇌ Propionylcarnitine [bdL]. Transport of O-Propanoylcarnitine, Sodium Symport (Liver), no gene assigned.
- Palmitic acid [bdL] ⇌ Palmitic acid [cytosol]. Fatty Acid Transport via Diffusion (Liver), encoded by SLC27A5.
- Sodium [cytosol] + Palmitic acid [cytosol] ⇌ Sodium [extracellular space] + Palmitic acid [extracellular space]. Fatty Acid Electroneutral Transport, encoded by SLC27A1 or SLC27A4 or SLC27A1 or SLC27A3. MetaNetX MNXR99450.
- Palmitic acid [extracellular space] ⇌ Palmitic acid [cytosol]. Fatty Acid Transport via Diffusion, encoded by SLC27A5.
- H2O [cytosol] + ATP [cytosol] + Palmitic acid [cytosol] → Hydrogen Ion [cytosol] + ADP [cytosol] + Phosphate [cytosol] + Palmitic acid [extracellular space]. ATP-Binding Cassette (ABC) Tcdb:3.A.1.211.1, encoded by ABCA1. MetaNetX MNXR105487.
- ATP [cytosol] + CoA [cytosol] + Palmitic acid [extracellular space] → AMP [cytosol] + Pyrophosphate [cytosol] + Palmityl-CoA [cytosol]. Transport of Hexadecanoate (EC 6.2.1.3), encoded by SLC27A4. MetaNetX MNXR102341.
- Palmitic acid [bpL] ⇌ Palmitic acid [cytosol]. Fatty Acid Transport via Diffusion (Liver), encoded by SLC27A5.
- Sodium [cytosol] + Sulfite [cytosol] ⇌ Sodium [bdL] + Sulfite [bdL]. HMR_3951 (Liver), no gene assigned.
- Indoleacetic acid [cytosol] ⇌ Indoleacetic acid [bdL]. Transport of Indole-3-Acetate (Liver), no gene assigned.
- Lanosterin [cytosol] → Lanosterin [bdL]. Transport of Lanosterol (Liver), no gene assigned.
- "6Z,9Z-Octadecadienoylcarnitine" [bdL] ⇌ "6Z,9Z-Octadecadienoylcarnitine" [cytosol]. Transport of 6Z,9Z-Octadecadienoylcarnitine (Liver), no gene assigned.
- Sodium [cytosol] + "6Z,9Z-Octadecadienoylcarnitine" [cytosol] → Sodium [extracellular space] + "6Z,9Z-Octadecadienoylcarnitine" [extracellular space]. "Transport of 6Z,9Z-Octadecadienoylcarnitine", encoded by SLC22A5.
- "6Z,9Z-Octadecadienoylcarnitine" [bpL] ⇌ "6Z,9Z-Octadecadienoylcarnitine" [cytosol]. Transport of 6Z,9Z-Octadecadienoylcarnitine (Liver), no gene assigned.
- Linoleic acid [bdL] ⇌ Linoleic acid [cytosol]. Linoleic Acid (N-C18:2) Transport in via Diffusion (Liver), encoded by SLC27A5.
- Linoleic acid [extracellular space] ⇌ Linoleic acid [cytosol]. Linoleic Acid (N-C18:2) Transport in via Diffusion, encoded by SLC27A5. MetaNetX MNXR101107.
- H2O [cytosol] + ATP [cytosol] + Linoleic acid [cytosol] → Hydrogen Ion [cytosol] + ADP [cytosol] + Phosphate [cytosol] + Linoleic acid [extracellular space]. ATP-Binding Cassette (ABC) Tcdb:3.A.1.211.1, encoded by ABCA1. MetaNetX MNXR105490.
- ATP [cytosol] + CoA [cytosol] + Linoleic acid [extracellular space] → AMP [cytosol] + Pyrophosphate [cytosol] + Linoleoyl-CoA [cytosol]. Uptake of Linoleic Acid, encoded by SLC27A4. MetaNetX MNXR101075.
- Linoleic acid [bpL] ⇌ Linoleic acid [cytosol]. Linoleic Acid (N-C18:2) Transport in via Diffusion (Liver), encoded by SLC27A5.
- Alpha-Linolenic acid [bdL] ⇌ Alpha-Linolenic acid [cytosol]. Fatty Acid Transport via Diffusion (Liver), encoded by SLC27A5.
- Alpha-Linolenic acid [extracellular space] ⇌ Alpha-Linolenic acid [cytosol]. Fatty Acid Transport via Diffusion, encoded by SLC27A5. MetaNetX MNXR101110.
- H2O [cytosol] + ATP [cytosol] + Alpha-Linolenic acid [cytosol] → Hydrogen Ion [cytosol] + ADP [cytosol] + Phosphate [cytosol] + Alpha-Linolenic acid [extracellular space]. ATP-Binding Cassette (ABC) Tcdb:3.A.1.211.1, encoded by ABCA1. MetaNetX MNXR105493.
- Alpha-Linolenic acid [bpL] ⇌ Alpha-Linolenic acid [cytosol]. Fatty Acid Transport via Diffusion (Liver), encoded by SLC27A5.
- Gamma-Linolenic acid [bdL] ⇌ Gamma-Linolenic acid [cytosol]. Fatty Acid Transport via Diffusion (Liver), encoded by SLC27A5.
- Gamma-Linolenic acid [extracellular space] ⇌ Gamma-Linolenic acid [cytosol]. Fatty Acid Transport via Diffusion, encoded by SLC27A5. MetaNetX MNXR101114.
- H2O [cytosol] + ATP [cytosol] + Gamma-Linolenic acid [cytosol] → Hydrogen Ion [cytosol] + ADP [cytosol] + Phosphate [cytosol] + Gamma-Linolenic acid [extracellular space]. ATP-Binding Cassette (ABC) Tcdb:3.A.1.211.1, encoded by ABCA1. MetaNetX MNXR105492.
- Gamma-Linolenic acid [bpL] ⇌ Gamma-Linolenic acid [cytosol]. Fatty Acid Transport via Diffusion (Liver), encoded by SLC27A5.
- Menaquinone-10 [cytosol] ⇌ Menaquinone-10 [bdL]. Menaquinone Secretion/ Uptake (Menaquinone 10) (Liver), no gene assigned.
- Menaquinone-11 [cytosol] ⇌ Menaquinone-11 [bdL]. Menaquinone Secretion/ Uptake (Menaquinone 11) (Liver), no gene assigned.
- Menaquinone-7 [cytosol] ⇌ Menaquinone-7 [bdL]. Menaquinone Secretion/ Uptake (Menaquinone 7) (Liver), no gene assigned.
- Menaquinone-8 [cytosol] ⇌ Menaquinone-8 [bdL]. Menaquinone Secretion/ Uptake (Menaquinone 8) (Liver), no gene assigned.
- Menaquinone-9 [cytosol] ⇌ Menaquinone-9 [bdL]. Menaquinone Secretion/ Uptake (Menaquinone 9) (Liver), no gene assigned.
- Stearic acid [bdL] ⇌ Stearic acid [cytosol]. Fatty Acid Transport via Diffusion (Liver), encoded by SLC27A5.
- Stearic acid [extracellular space] ⇌ Stearic acid [cytosol]. Fatty Acid Transport via Diffusion, encoded by SLC27A5. MetaNetX MNXR3942.
- Stearic acid [bpL] ⇌ Stearic acid [cytosol]. Fatty Acid Transport via Diffusion (Liver), encoded by SLC27A5.
- Sodium [cytosol] + Stearic acid [cytosol] ⇌ Sodium [extracellular space] + Stearic acid [extracellular space]. Fatty Acid Electroneutral Transport, encoded by SLC27A1 or SLC27A1. MetaNetX MNXR99452.
- Oleic acid [bdL] ⇌ Oleic acid [cytosol]. Fatty Acid Transport via Diffusion (Liver), encoded by SLC27A5.
- Oleic acid [extracellular space] ⇌ Oleic acid [cytosol]. Fatty Acid Transport via Diffusion, encoded by SLC27A5. MetaNetX MNXR69581.
- H2O [cytosol] + ATP [cytosol] + Oleic acid [cytosol] → Hydrogen Ion [cytosol] + ADP [cytosol] + Phosphate [cytosol] + Oleic acid [extracellular space]. ATP-Binding Cassette (ABC) Tcdb:3.A.1.211.1, encoded by ABCA1. MetaNetX MNXR105488.
- ATP [cytosol] + CoA [cytosol] + Oleic acid [extracellular space] → AMP [cytosol] + Pyrophosphate [cytosol] + Oleoyl-CoA [cytosol]. Uptake of Octadecenoate, encoded by SLC27A4. MetaNetX MNXR102175.
- Oleic acid [bpL] ⇌ Oleic acid [cytosol]. Fatty Acid Transport via Diffusion (Liver), encoded by SLC27A5.
- Oleoylcarnitine [bdL] ⇌ Oleoylcarnitine [cytosol]. Transport of L-Oleoylcarnitine (Liver), no gene assigned.
- Oleoylcarnitine [extracellular space] ⇌ Oleoylcarnitine [cytosol]. Transport of L-Oleoylcarnitine, no gene assigned.
- Sodium [cytosol] + Oleoylcarnitine [cytosol] → Sodium [extracellular space] + Oleoylcarnitine [extracellular space]. Transport of L-Oleoylcarnitine, encoded by SLC22A5.
- Oleoylcarnitine [bpL] ⇌ Oleoylcarnitine [cytosol]. Transport of L-Oleoylcarnitine (Liver), no gene assigned.
- Phosphatidylcholine [cytosol] → Phosphatidylcholine [bdL]. Transport of Phosphatidylcholine (Liver), no gene assigned.
- Phosphatidylglycerol [bdL] ⇌ Phosphatidylglycerol [cytosol]. Phosphatidylglycerol TransportTransport of Phosphatidylglycerol, Endoplasmatic Reticulum (Liver), no gene assigned.
- Phosphatidylglycerol [extracellular space] ⇌ Phosphatidylglycerol [cytosol]. Phosphatidylglycerol Transport, no gene assigned. MetaNetX MNXR102544.
- H2O [cytosol] + ATP [cytosol] + Phosphatidylglycerol [cytosol] → Hydrogen Ion [cytosol] + ADP [cytosol] + Phosphate [cytosol] + Phosphatidylglycerol [extracellular space]. Phosphatidylglycerol Transport by ABCa3, encoded by ABCA3.
- Phosphatidylglycerol [bpL] ⇌ Phosphatidylglycerol [cytosol]. Phosphatidylglycerol TransportTransport of Phosphatidylglycerol, Endoplasmatic Reticulum (Liver), no gene assigned.
- Phosphatidylserine [bdL] ⇌ Phosphatidylserine [cytosol]. Transport of Phosphatidylserine (Liver), no gene assigned.
- Phosphatidylserine [extracellular space] ⇌ Phosphatidylserine [cytosol]. Transport of Phosphatidylserine, no gene assigned. MetaNetX MNXR103316.
- H2O [cytosol] + ATP [cytosol] + Phosphatidylserine [cytosol] → Hydrogen Ion [cytosol] + ADP [cytosol] + Phosphate [cytosol] + Phosphatidylserine [extracellular space]. Phosphatidylserine Transport by ABCa1, encoded by ABCA1.
- Phosphatidylserine [bpL] ⇌ Phosphatidylserine [cytosol]. Transport of Phosphatidylserine (Liver), no gene assigned.
- R Total [bdL] ⇌ R Total [cytosol]. Rtotal Transport (Liver), no gene assigned.
- R Total [bpL] ⇌ R Total [cytosol]. Rtotal Transport (Liver), no gene assigned.
- Sodium [cytosol] + "3a,7a,12a-Trihydroxy-5b-cholestanoic acid" [cytosol] ⇌ Sodium [bdL] + "3a,7a,12a-Trihydroxy-5b-cholestanoic acid" [bdL]. Lipid, Flip-Flop Intracellular TransportTransport of 3Alpha, 7Alpha, 12Alpha-Trihydroxy-5Beta-Cholestanoate, Sodium Symport (Liver), no gene assigned.
- Myristic acid [bdL] ⇌ Myristic acid [cytosol]. Tetradecanoate (Transport) (Liver), encoded by SLC27A2.
- Myristic acid [extracellular space] ⇌ Myristic acid [cytosol]. Tetradecanoate (Transport), encoded by SLC27A2. MetaNetX MNXR99092.
- H2O [cytosol] + ATP [cytosol] + Myristic acid [cytosol] → Hydrogen Ion [cytosol] + ADP [cytosol] + Phosphate [cytosol] + Myristic acid [extracellular space]. ATP-Binding Cassette (ABC) Tcdb:3.A.1.211.1, encoded by ABCA1. MetaNetX MNXR105500.
- Myristic acid [bpL] ⇌ Myristic acid [cytosol]. Tetradecanoate (Transport) (Liver), encoded by SLC27A2.
- Cholesterol Ester [bdL] ⇌ Cholesterol Ester [cytosol]. Cholesterol Ester Transporter (Liver), no gene assigned.
- Cholesterol Ester [bpL] ⇌ Cholesterol Ester [cytosol]. Cholesterol Ester Transporter (Liver), no gene assigned.
- Cholesterol Ester [extracellular space] ⇌ Cholesterol Ester [cytosol]. Cholesterol Ester Transporter, no gene assigned. MetaNetX MNXR105236.
- "(24S)-7Alpha,24-Dihydroxycholesterol" [cytosol] ⇌ "(24S)-7Alpha,24-Dihydroxycholesterol" [bdL]. 24 Trihydroxy Cholesterol Transport (Liver), no gene assigned.
- "7-a,25-Dihydroxycholesterol" [cytosol] ⇌ "7-a,25-Dihydroxycholesterol" [bdL]. 25 Trihydroxy Cholesterol Transport (Liver), no gene assigned.
- "7-a,27-Dihydroxycholesterol" [cytosol] ⇌ "7-a,27-Dihydroxycholesterol" [bdL]. 27 Trihydroxy Cholesterol Transport (Liver), no gene assigned.
- Propylene glycol [cytosol] ⇌ Propylene glycol [bpL]. Assumed Passive Diffusion into Extracellular Space (Liver), no gene assigned.
- 2-Hydroxy-3-Methyl-Valerate [cytosol] ⇌ 2-Hydroxy-3-Methyl-Valerate [bpL]. Transport of 2-Hydroxy-3-Methyl-Valerate (Liver), no gene assigned.
- 2-Hydroxy-Isovalerate [cytosol] ⇌ 2-Hydroxy-Isovalerate [bpL]. Transport of 2-Hydroxy-Isovalerate (Liver), no gene assigned.
- "3,4-Dihydroxyphenylglycol" [cytosol] ⇌ "3,4-Dihydroxyphenylglycol" [bpL]. 3, 4-Dihydroxyphenylethyleneglycol Transport (Diffusion) (Liver), no gene assigned.
- "3,4-Dihydroxybenzeneacetic acid" [cytosol] ⇌ "3,4-Dihydroxybenzeneacetic acid" [bpL]. (3, 4-Dihydroxyphenyl)Acetate (Dopac) Transport, Cytosol (Liver), encoded by SLC22A8 or SLC22A6.
- Hydroxypropionic acid [cytosol] ⇌ Hydroxypropionic acid [bpL]. Transpot of 3-HydroxypropionateTransport of 3-Hydroxypropionate, Mitochondrial (Liver), no gene assigned.
- Methylimidazoleacetic acid [cytosol] ⇌ Methylimidazoleacetic acid [bpL]. 3Mlda Extracellular Transport via Diffusion (Liver), no gene assigned.
- Dihydrothymine [cytosol] ⇌ Dihydrothymine [bpL]. Transport of 5, 6-Dihydrothymine, Diffusion (Liver), no gene assigned.
- Dihydrouracil [cytosol] ⇌ Dihydrouracil [bpL]. Transport of 5, 6-Dihydrouracil, Diffusion (Liver), no gene assigned.
- N-Acetylglutamic acid [cytosol] ⇌ N-Acetylglutamic acid [bpL]. Transport of N-Acetyl-L-Glutamate, Diffusion (Liver), no gene assigned.
- LysoPC(O-18:0) [bpL] → LysoPC(O-18:0) [cytosol]. 1-Alkyl 2-Acylglycerol 3-Phosphocholine Transport, Vescicular (Liver), no gene assigned.
- H2O [cytosol] + ATP [cytosol] + LysoPC(O-18:0) [cytosol] → Hydrogen Ion [cytosol] + ADP [cytosol] + Phosphate [cytosol] + LysoPC(O-18:0) [extracellular space]. 1-Alkyl 2-Acylglycerol 3-Phosphocholine Transport, encoded by ABCB4 or ABCA1 or ATP8B1 or ATP8B2 or ATP10A.
- LysoPC(O-18:0) [extracellular space] → LysoPC(O-18:0) [cytosol]. "1-Alkyl 2-Acylglycerol 3-Phosphocholine Transport, Vescicular", no gene assigned.
- H2O [cytosol] + ATP [cytosol] + LysoPC(O-18:0) [cytosol] → Hydrogen Ion [cytosol] + ADP [cytosol] + Phosphate [cytosol] + LysoPC(O-18:0) [bdL]. 1-Alkyl 2-Acylglycerol 3-Phosphocholine Transport (Liver), encoded by ABCB4 or ABCA1 or ATP8B1 or ATP8B2 or ATP10A.
- Allantoin [cytosol] ⇌ Allantoin [bpL]. Transport of Allantoin (Liver), no gene assigned.
- Alpha-Tocopherol [bpL] → Alpha-Tocopherol [cytosol]. Vitamin E Transport by Scarb1 (Liver), encoded by SCARB1 and NPC1L1.
- H2O [cytosol] + ATP [cytosol] + Alpha-Tocopherol [cytosol] → Hydrogen Ion [cytosol] + ADP [cytosol] + Phosphate [cytosol] + Alpha-Tocopherol [extracellular space]. Efflux of Alpha-Tocopherol into the Lyphatics in Chylomicrons, encoded by ABCA1. MetaNetX MNXR105204.
- Alpha-Tocopherol [extracellular space] → Alpha-Tocopherol [cytosol]. Vitamin E Transport by Scarb1, encoded by SCARB1 and NPC1L1. MetaNetX MNXR96146.
- "9,10-Epoxyoctadecenoic acid" [cytosol] ⇌ "9,10-Epoxyoctadecenoic acid" [bpL]. Transport of 9 (10)-Epome, Diffusion (Liver), no gene assigned.
- Calcium [bpL] ⇌ Calcium [cytosol]. Calcium (Ca+2) Transport via Diffusion (Extracellular to Cytosol) (Liver), no gene assigned.
- Calcium [bdL] ⇌ Calcium [cytosol]. Calcium (Ca+2) Transport via Diffusion (Extracellular to Cytosol) (Liver), no gene assigned.
- H2O [cytosol] + ATP [cytosol] + Calcium [cytosol] → ADP [cytosol] + Phosphate [cytosol] + Hydrogen Ion [bdL] + Calcium [bdL]. Ca ATPase (Liver), encoded by ATP2B3 or ATP2B2 or ATP2B1 or ATP2B4.
- Calcium [cytosol] + 3 Sodium [bdL] ⇌ 3 Sodium [cytosol] + Calcium [bdL]. Calcium / Sodium Antiporter (1:3), Reversible (Liver), encoded by SLC8A3 or SLC8A3 or SLC8A3 or SLC8A1 or SLC8A3 or SLC8A3 or SLC8A2 or SLC8A3.
- 4 Sodium [cytosol] + Ammonia [bdL] + Calcium [bdL] ⇌ Ammonia [cytosol] + Calcium [cytosol] + 4 Sodium [bdL]. Na+/Ca2+-NH4+ Antiport (Liver), encoded by SLC24A1 or SLC24A2.
- 4 Sodium [cytosol] + Ammonia [bpL] + Calcium [bpL] ⇌ Ammonia [cytosol] + Calcium [cytosol] + 4 Sodium [bpL]. Na+/Ca2+-NH4+ Antiport (Liver), encoded by SLC24A1 or SLC24A2.
- Androsterone Sulfate [cytosol] ⇌ Androsterone Sulfate [bpL]. Transport of Androsterone Sulfate (Liver), no gene assigned.
- CO2 [bpL] ⇌ CO2 [cytosol]. CO2 Endoplasmic Reticular Transport via DiffusionCO2 Golgi TransportCO2 Transport (Diffusion), MitochondrialCO2 Peroxisomal TransportCO2 Transporter via Diffusion (Liver), no gene assigned.
- Carbon monoxide [cytosol] ⇌ Carbon monoxide [bpL]. Transporter of Carbon Monoxide via Diffusion (Liver), no gene assigned.
- Ceramide 1-Phosphate [cytosol] ⇌ Ceramide 1-Phosphate [bpL]. Crmp Hs Transport (Liver), no gene assigned.
- Chondroitin Sulfate B / Dermatan Sulfate (Idoa2S-GalNac4S) Proteoglycan [Golgi apparatus] → Chondroitin Sulfate B / Dermatan Sulfate (Idoa2S-GalNac4S) Proteoglycan [bpL]. Chondroitin Sulfate B Transport, Golgi to ExtracellularChondroitin Sulfate B Transport, Extracellular to Lysosome (Liver), no gene assigned.
- "Chondroitin Sulfate E (GalNac4,6Dis-Glca) Proteoglycan" [Golgi apparatus] → "Chondroitin Sulfate E (GalNac4,6Dis-Glca) Proteoglycan" [bpL]. Chondroitin Sulfate E Transport, Golgi to ExtracellularChondroitin Sulfate E Transport, Extracellular to Lysosome (Liver), no gene assigned.
- Ubiquinone-1 [bpL] ⇌ Ubiquinone-1 [cytosol]. Transport of Q10 (Liver), no gene assigned.
- Dodecanoic acid [cytosol] ⇌ Dodecanoic acid [bpL]. Transport of Laurate into Extracellular Space (Liver), encoded by SLC27A2.
- Dehydroascorbic acid [bpL] ⇌ Dehydroascorbic acid [cytosol]. Dehydroascorbate Transport (Uniport) (Liver), encoded by SLC2A3 or SLC2A1 or SLC2A4.
- Dehydroascorbic acid [extracellular space] ⇌ Dehydroascorbic acid [cytosol]. Dehydroascorbate Transport (Uniport), encoded by SLC2A3 or SLC2A1 or SLC2A4. MetaNetX MNXR97356.
- "2,6 Dimethylheptanoyl carnitine" [cytosol] ⇌ "2,6 Dimethylheptanoyl carnitine" [bpL]. Transport of 2, 6 Dimethylheptanoyl Carnitine, Extracellular (Liver), no gene assigned.
- O-Phosphoethanolamine [bpL] ⇌ O-Phosphoethanolamine [cytosol]. Transport of Ethanolamine Phosphate (Liver), no gene assigned.
- Fe2+ [bpL] → Fe2+ [cytosol]. Transport of Iron (Fe2+)Transport of Iron (Fe2+), Mitochondrial (Liver), no gene assigned.
- Formiminoglutamic acid [cytosol] ⇌ Formiminoglutamic acid [bpL]. Transport of N-Formimidoyl-L-Glutamate (Liver), no gene assigned.
- Gal-GlcNac-Gal Globoside [cytosol] ⇌ Gal-GlcNac-Gal Globoside [bpL]. Transport of Gal-GlcNac-Gal Globoside (Liver), no gene assigned.
- Tetrahexosylceramide (d18:1/12:0) [cytosol] ⇌ Tetrahexosylceramide (d18:1/12:0) [bpL]. Globoside Transport (Liver), no gene assigned.
- Gd1Beta [cytosol] ⇌ Gd1Beta [bpL]. Transport of Gd1Beta (Liver), no gene assigned.
- Glycolic acid [cytosol] ⇌ Glycolic acid [bpL]. Diffusion of Glycolate (Liver), no gene assigned.
- Glyceric acid [cytosol] ⇌ Glyceric acid [bpL]. Transport of D-Glycerate, Diffusion (Liver), no gene assigned.
- Gq1Balpha [cytosol] ⇌ Gq1Balpha [bpL]. Transport of Gq1Balpha (Liver), no gene assigned.
- Homocysteine [bpL] ⇌ Homocysteine [cytosol]. Homocysteine Transport, Extracellular (Liver), no gene assigned.
- Palmitoleoyl-Carnitine [bpL] ⇌ Palmitoleoyl-Carnitine [cytosol]. Transport of Palmitoleoyl-Carnitine (Liver), no gene assigned.
- Palmitoleoyl-Carnitine [extracellular space] ⇌ Palmitoleoyl-Carnitine [cytosol]. Transport of Palmitoleoyl-Carnitine, no gene assigned.
- Sodium [cytosol] + Palmitoleoyl-Carnitine [cytosol] → Sodium [extracellular space] + Palmitoleoyl-Carnitine [extracellular space]. Transport of Palmitoleoyl-Carnitine, encoded by SLC22A5.
- "Alpha-D-Glucose 1,6-bisphosphate" [cytosol] ⇌ "Alpha-D-Glucose 1,6-bisphosphate" [bpL]. HMR_9187 (Liver), no gene assigned.
- Alloxan [cytosol] ⇌ Alloxan [bpL]. HMR_9639 (Liver), no gene assigned.
- p-Hydroxyphenylacetic acid [cytosol] ⇌ p-Hydroxyphenylacetic acid [bpL]. Hydroxyphenylacetate Transport via Diffusion (Liver), no gene assigned.
- Hexanoate (N-C6:0) [cytosol] ⇌ Hexanoate (N-C6:0) [bpL]. Transport of Hexanoate (N-C6:0), Extracellular (Liver), no gene assigned.
- Indoleacetic acid [cytosol] ⇌ Indoleacetic acid [bpL]. Transport of Indole-3-Acetate (Liver), no gene assigned.
- L-Homocystine [cytosol] ⇌ L-Homocystine [bpL]. Transport of Homocystine (Liver), no gene assigned.
- Lathosterol [cytosol] ⇌ Lathosterol [bpL]. Transport of Lathosterol, DiffusionTransport of 5Alpha-Cholest-7-En-3Beta-Ol, Endoplasmatic Reticulum (Liver), no gene assigned.
- L-Lysine [bpL] → L-Lysine [cytosol]. Transport of L-Lysine via Diffusion (Liver), encoded by SLC7A1 or SLC7A2 or SLC38A4 or SLC7A3.
- L-Malic acid [bpL] ⇌ L-Malic acid [cytosol]. Transport of L-Malate (Liver), no gene assigned.
- L-Malic acid [extracellular space] ⇌ L-Malic acid [cytosol]. Transport of L-Malate, no gene assigned.
- Mevalonic acid [cytosol] ⇌ Mevalonic acid [bpL]. Transport of (R)-Mevalonate (Liver), no gene assigned.
- Menaquinone-10 [cytosol] ⇌ Menaquinone-10 [bpL]. Menaquinone Secretion/ Uptake (Menaquinone 10) (Liver), no gene assigned.
- Menaquinone-11 [cytosol] ⇌ Menaquinone-11 [bpL]. Menaquinone Secretion/ Uptake (Menaquinone 11) (Liver), no gene assigned.
- Menaquinone-7 [cytosol] ⇌ Menaquinone-7 [bpL]. Menaquinone Secretion/ Uptake (Menaquinone 7) (Liver), no gene assigned.
- Menaquinone-8 [cytosol] ⇌ Menaquinone-8 [bpL]. Menaquinone Secretion/ Uptake (Menaquinone 8) (Liver), no gene assigned.
- Menaquinone-9 [cytosol] ⇌ Menaquinone-9 [bpL]. Menaquinone Secretion/ Uptake (Menaquinone 9) (Liver), no gene assigned.
- Nicotinic acid [bpL] → Nicotinic acid [cytosol]. Uptake of Nicotinic Acid (Liver), no gene assigned.
- Niacinamide [bpL] → Niacinamide [cytosol]. Uptake of Nicotinamide Acid (Liver), no gene assigned.
- Niacinamide [cytosol] → Niacinamide [extracellular space]. Release of Nicotinamide at the Basolateral Surface, no gene assigned.
- Normetanephrine [bpL] ⇌ Normetanephrine [cytosol]. Transport of L-Normetanephrine (Liver), no gene assigned.
- 2 H2O [cytosol] + 2 ATP [cytosol] + 3 Normetanephrine [cytosol] → 2 Hydrogen Ion [cytosol] + 2 ADP [cytosol] + 2 Phosphate [cytosol] + 3 Normetanephrine [extracellular space]. L-Normetanephrine Seceretion via Secretory Vesicle (ATP Driven), no gene assigned. MetaNetX MNXR102002.
- Superoxide [cytosol] ⇌ Superoxide [bpL]. Transport of peroxide Anion via Diffusion, ExtracellularTransport of peroxide Anion via Diffusion, MitochondrialTransport of peroxide Anion via Diffusion, NuclearTransport of peroxide Anion via Diffusion, Peroxisomal (Liver), no gene assigned.
- 9-O-Acetylated Gd3 [cytosol] ⇌ 9-O-Acetylated Gd3 [bpL]. Transport of 9-O-Acetylated Gd3 (Liver), no gene assigned.
- 9-O-Acetylated Gt3 [cytosol] ⇌ 9-O-Acetylated Gt3 [bpL]. Transport of 9-O-Acetylated Gt3 (Liver), no gene assigned.
- Ornithine [bpL] → Ornithine [cytosol]. Ornithine Transport via Diffusion (Extracellular to Cytosol) (Liver), encoded by SLC7A2 or SLC7A1 or SLC7A3.
- 1-Pentadecanoylglycerophosphoethanolamine (C15:0 Pe) [bpL] → 1-Pentadecanoylglycerophosphoethanolamine (C15:0 Pe) [cytosol]. Transport of 1-Pentadecanoylglycerophosphoethanolamine (C15:0 Pe), Vescicular (Liver), no gene assigned.
- H2O [cytosol] + ATP [cytosol] + 1-Pentadecanoylglycerophosphoethanolamine (C15:0 Pe) [cytosol] → Hydrogen Ion [cytosol] + ADP [cytosol] + Phosphate [cytosol] + 1-Pentadecanoylglycerophosphoethanolamine (C15:0 Pe) [extracellular space]. Transport of 1-Pentadecanoylglycerophosphoethanolamine (C15:0 Pe), encoded by ATP11A or ATP11C.
- H2O [cytosol] + ATP [cytosol] + Vitamin K1 [bpL] → Hydrogen Ion [cytosol] + ADP [cytosol] + Phosphate [cytosol] + Vitamin K1 [cytosol]. Transport of Phylloquinone (Liver), no gene assigned.
- Vitamin K1 [cytosol] → Vitamin K1 [bdL]. Transport of Vitamin K into Lymph (Liver), no gene assigned.
- Vitamin K1 [cytosol] → Vitamin K1 [extracellular space]. Transport of Vitamin K into Lymph, no gene assigned. MetaNetX MNXR105205.
- H2O [cytosol] + ATP [cytosol] + Vitamin K1 [extracellular space] → Hydrogen Ion [cytosol] + ADP [cytosol] + Phosphate [cytosol] + Vitamin K1 [cytosol]. Transport of Phylloquinone, no gene assigned. MetaNetX MNXR102652.
- 3 Sodium [bpL] + Phosphate [bpL] ⇌ Phosphate [cytosol] + 3 Sodium [cytosol]. Phosphate Transport In/Out via Three Na+ Symporter (Liver), encoded by SLC17A4 or SLC17A3 or SLC17A2 or SLC17A1 or SLC34A1 or SLC34A2.
- 1.5 Sodium [bpL] + Phosphate [bpL] ⇌ Phosphate [cytosol] + 1.5 Sodium [cytosol]. Phosphate Transport In/Out via Na+ Symporter (Liver), encoded by SLC20A1 or SLC20A2.
- 2 Sodium [bpL] + Phosphate [bpL] ⇌ Phosphate [cytosol] + 2 Sodium [cytosol]. Phosphate Transport In/Out via Two Na+ Symporter (Liver), encoded by SLC34A3.
- QH2 [cytosol] ⇌ QH2 [bpL]. Transport of Ubiquinol into Lymph (Liver), no gene assigned.
- ATP [cytosol] + CoA [cytosol] + R Total [bpL] → AMP [cytosol] + Pyrophosphate [cytosol] + R Total Coenzyme A [cytosol]. Uptake of Rtotal (Liver), encoded by SLC27A4.
- Sorbitol [bpL] → Sorbitol [cytosol]. Transport of Sorbitol (Diffusion) (Liver), no gene assigned.
- Cysteine-S-sulfate [cytosol] ⇌ Cysteine-S-sulfate [bpL]. Secretion of Sulfocysteine into Extracellular Space (Liver), no gene assigned.
- Sphingosine [cytosol] ⇌ Sphingosine [bpL]. Passive Diffusion into Extracellular Space (Liver), no gene assigned.
- H2O [cytosol] + ATP [cytosol] + Sphingomyelin [cytosol] → Hydrogen Ion [cytosol] + ADP [cytosol] + Phosphate [cytosol] + Sphingomyelin [bpL]. Extracellular Transport of Sphingomyeline, Active Transport (Liver), encoded by ABCB1 or ABCC1.
- H2O [compartment l] + ATP [compartment l] + Sphingomyelin [bpL] → Phosphate [compartment l] + Hydrogen Ion [compartment l] + Sphingomyelin [compartment l] + ADP [compartment l]. Endocytosis of Sphingomyelin (Liver), no gene assigned.
- Sphingomyelin [Golgi apparatus] → Sphingomyelin [bpL]. Vesicle Transport of Sphingomyelin from Golgi to Extracellular (Liver), no gene assigned.
- Tetrahydrobiopterin [cytosol] ⇌ Tetrahydrobiopterin [bpL]. Transport of 5,6,7,8-Tetrahydrobiopterin (Liver), no gene assigned.
- Testosterone sulfate [cytosol] ⇌ Testosterone sulfate [bpL]. Sulfonated Testosterone Transport (Liver), no gene assigned.
- 9E-Tetradecenoic Acid (N-C14:1) [cytosol] ⇌ 9E-Tetradecenoic Acid (N-C14:1) [bpL]. Transport of Tetradecenoate (N-C14:1), Diffusion (Liver), no gene assigned.
- Sodium [cytosol] + Tetradecenoylcarnitine [cytosol] ⇌ Sodium [bpL] + Tetradecenoylcarnitine [bpL]. Transport of Tetradecanoyl Carnitine, Sodium Symport (Liver), no gene assigned.
- Thromboxane A2 [bpL] ⇌ Thromboxane A2 [cytosol]. Thromboxane A2 Transport (Liver), no gene assigned.
- Xanthine [bpL] ⇌ Xanthine [cytosol]. Transport of Xanthine (Liver), no gene assigned.
- "(24S)-7Alpha,24-Dihydroxycholesterol" [cytosol] ⇌ "(24S)-7Alpha,24-Dihydroxycholesterol" [bpL]. 24 Trihydroxy Cholesterol Transport (Liver), no gene assigned.
- "7-a,25-Dihydroxycholesterol" [cytosol] ⇌ "7-a,25-Dihydroxycholesterol" [bpL]. 25 Trihydroxy Cholesterol Transport (Liver), no gene assigned.
- Phenylacetic acid [cytosol] ⇌ Phenylacetic acid [bpL]. Transport of Phenylacetate by Diffusion (Liver), no gene assigned.
- Creatine [cytosol] ⇌ Creatine [bpL]. Neurotransmitter:Sodium Symporter (Nss) Tcdb:2.A.22.3.4 (Liver), encoded by SLC6A8.
- Spermidine [cytosol] ⇌ Spermidine [bpL]. Active Transport (Liver), no gene assigned.
- Sodium [bpL] + Citric acid [bpL] → Sodium [cytosol] + Citric acid [cytosol]. Tcdb:2.A.47.1.9 Tcdb:2.A.29.7.2 (Liver), encoded by SLC25A1 or SLC13A5.
- Riboflavin [bpL] ⇌ Riboflavin [cytosol]. Postulated Transport Reaction (Liver), no gene assigned.
- Riboflavin [extracellular space] ⇌ Riboflavin [cytosol]. Postulated Transport Reaction, no gene assigned. MetaNetX MNXR104033.
- H2O [cytosol] + ATP [cytosol] + Riboflavin [cytosol] → Hydrogen Ion [cytosol] + ADP [cytosol] + Phosphate [cytosol] + Riboflavin [extracellular space]. Secretion of Riboflavin, encoded by SLC52A2 or SLC52A1.
- Sodium [bpL] + L-Aspartic acid [bpL] → Sodium [cytosol] + L-Aspartic acid [cytosol]. Major Facilitator (Mfs) Tcdb:2.A.18.6.3 (Liver), encoded by SLC38A3.
- 2 Sodium [extracellular space] + gamma-Aminobutyric acid [extracellular space] ⇌ 2 Sodium [cytosol] + gamma-Aminobutyric acid [cytosol]. 4-Aminobutyrate Reversible Transport in via Sodium Symport (1:2), encoded by SLC6A1 or SLC6A11 or SLC6A13 or SLC6A12.
- Sodium [extracellular space] + gamma-Aminobutyric acid [extracellular space] + Chloride ion [extracellular space] ⇌ Sodium [cytosol] + gamma-Aminobutyric acid [cytosol] + Chloride ion [cytosol]. GABA Transport by Bgt, encoded by SLC6A12.
- 2 Sodium [bpG] + gamma-Aminobutyric acid [bpG] ⇌ 2 Sodium [cytosol] + gamma-Aminobutyric acid [cytosol]. 4-Aminobutyrate Reversible Transport in via Sodium Symport (1:2) (Gall), encoded by SLC6A1 or SLC6A11 or SLC6A13 or SLC6A12.
- Sodium [bpG] + Chloride ion [bpG] + gamma-Aminobutyric acid [bpG] ⇌ Sodium [cytosol] + gamma-Aminobutyric acid [cytosol] + Chloride ion [cytosol]. GABA Transport by Bgt (Gall), encoded by SLC6A12.
- Hydrogen carbonate [extracellular space] + Chloride ion [cytosol] ⇌ Hydrogen carbonate [cytosol] + Chloride ion [extracellular space]. Bicarbonate Transport (Cl-/Hco3- Exchange), encoded by SLC4A2 or SLC4A9 or SLC4A1 or SLC4A3 or SLC4A3. MetaNetX MNXR100574.
- Ammonia [extracellular space] + Chloride ion [extracellular space] ⇌ Ammonia [cytosol] + Chloride ion [cytosol]. K+-Cl- Symporter (NH4+), encoded by SLC12A4 or SLC12A7 or SLC12A6. MetaNetX MNXR100929.
- Sodium [extracellular space] + Ammonia [extracellular space] + 2 Chloride ion [extracellular space] ⇌ Ammonia [cytosol] + Sodium [cytosol] + 2 Chloride ion [cytosol]. Na+-K+-Cl- Symport (NH4+), encoded by SLC12A1 or SLC12A2. MetaNetX MNXR101967.
- Chloride ion [cytosol] + 2 Sulfate [extracellular space] → Chloride ion [extracellular space] + 2 Sulfate [cytosol]. Sulfate Transport via Chloride Antiport (2:1), encoded by SLC26A6 or SLC26A6 or SLC26A6. MetaNetX MNXR104462.
- 3 Sodium [extracellular space] + Glycine [extracellular space] + Chloride ion [extracellular space] ⇌ 3 Sodium [cytosol] + Glycine [cytosol] + Chloride ion [cytosol]. Glycine Reversible Transport via Sodium And Chloride Symport (3:1:1), encoded by SLC6A5.
- 3 Sodium [bdG] + Chloride ion [bdG] + Glycine [bdG] ⇌ 3 Sodium [cytosol] + Glycine [cytosol] + Chloride ion [cytosol]. Glycine Reversible Transport via Sodium And Chloride Symport (3:1:1) (Gall), encoded by SLC6A5.
- Sodium [bdG] + 2 Chloride ion [bdG] + Potassium [bdG] ⇌ Sodium [cytosol] + Potassium [cytosol] + 2 Chloride ion [cytosol]. Na+-K+-Cl- Symport (Gall), encoded by SLC12A1 or SLC12A2.
- Sodium [bpG] + 2 Chloride ion [bpG] + Potassium [bpG] ⇌ Sodium [cytosol] + Potassium [cytosol] + 2 Chloride ion [cytosol]. Na+-K+-Cl- Symport (Gall), encoded by SLC12A1 or SLC12A2.
- Sodium [extracellular space] + Potassium [extracellular space] + 2 Chloride ion [extracellular space] ⇌ Sodium [cytosol] + Potassium [cytosol] + 2 Chloride ion [cytosol]. Na+-K+-Cl- Symport, encoded by SLC12A1 or SLC12A2. MetaNetX MNXR101968.
- Chloride ion [bdG] + Ammonia [bdG] ⇌ Ammonia [cytosol] + Chloride ion [cytosol]. K+-Cl- Symporter (NH4+) (Gall), encoded by SLC12A4 or SLC12A7 or SLC12A6.
- 3 Sodium [bpG] + Chloride ion [bpG] + Glycine [bpG] ⇌ 3 Sodium [cytosol] + Glycine [cytosol] + Chloride ion [cytosol]. Glycine Reversible Transport via Sodium And Chloride Symport (3:1:1) (Gall), encoded by SLC6A5.
- H2O + L-Prolinylglycine ⇌ Glycine + L-Proline in the cytosol. Hydrolysis of Glycylproline, encoded by PEPD.
- Hydrogen Ion [extracellular space] + Glycine [extracellular space] ⇌ Hydrogen Ion [cytosol] + Glycine [cytosol]. Glycine Reversible Transport via Proton Symport, encoded by SLC36A2 or SLC36A1. MetaNetX MNXR100368.
- Hydrogen Ion [cytosol] + Glycine [cytosol] → Hydrogen Ion [bdG] + Glycine [bdG]. Glycine Reversible Transport via Proton Symport (Gall), encoded by SLC36A2 or SLC36A1.
- Hydrogen Ion [bdG] + 2-Ketobutyric acid [bdG] ⇌ Hydrogen Ion [cytosol] + 2-Ketobutyric acid [cytosol]. Transport by Monocarboxylate Transporter-2 into Extracellular Space (Gall), encoded by SLC16A7.
- 2 Hydrogen Ion [extracellular space] + D-Glucose [extracellular space] ⇌ 2 Hydrogen Ion [cytosol] + D-Glucose [cytosol]. Transport of D-Glucose via Proton Symport, encoded by SLC5A1. MetaNetX MNXR100239.
- D-Glucose [extracellular space] ⇌ D-Glucose [cytosol]. Glucose Transport (Uniport) (EC 3.2.1.50), encoded by SLC2A11 or SLC2A4 or SLC2A9 or SLC2A12 or SLC2A1 or SLC2A6 or SLC2A8 or SLC2A2 or SLC2A7 or SLC2A9 or SLC2A14 or SLC2A3 or SLC2A10.
- 2 Hydrogen Ion [bdG] + D-Glucose [bdG] ⇌ 2 Hydrogen Ion [cytosol] + D-Glucose [cytosol]. Transport of D-Glucose  via Proton Symport (Gall), encoded by SLC5A1.
- Sodium [bdG] + D-Glucose [bdG] ⇌ Sodium [cytosol] + D-Glucose [cytosol]. Glucose Transport via Sodium Symport (Gall), encoded by SLC5A11 or SLC5A3 or SLC5A2 or SLC5A10 or SLC5A12 or SLC5A9.
- Sodium [bpG] + D-Glucose [bpG] ⇌ Sodium [cytosol] + D-Glucose [cytosol]. Glucose Transport via Sodium Symport (Gall), encoded by SLC5A11 or SLC5A3 or SLC5A2 or SLC5A10 or SLC5A12 or SLC5A9.
- Sodium [extracellular space] + D-Glucose [extracellular space] ⇌ Sodium [cytosol] + D-Glucose [cytosol]. Glucose Transport via Sodium Symport, encoded by SLC5A11 or SLC5A3 or SLC5A2 or SLC5A10 or SLC5A12 or SLC5A9. MetaNetX MNXR100240.
- Hydrogen Ion [extracellular space] + myo-Inositol [extracellular space] ⇌ Hydrogen Ion [cytosol] + myo-Inositol [cytosol]. Transport of Inositol via Proton Symport (EC 2.6.1.42), encoded by SLC2A13. MetaNetX MNXR3112.
- Hydrogen Ion [cytosol] + Sodium [extracellular space] + L-Histidine [extracellular space] ⇌ Hydrogen Ion [extracellular space] + Sodium [cytosol] + L-Histidine [cytosol]. Transport of L-Histidine with Symport of Sodium And Antiport of Proton by Snat5 Transporter, encoded by SLC38A5.